Transport, periplasmatic in Escherichia coli DEC7B (part 2 of 6)
Subsystem of AGORA2 Escherichia coli DEC7B, a genome-scale metabolic model of Escherichia coli DEC7B, version 2.01. It holds 1162 reactions.

181. 2-oxoglutarate reversible transport via symport, periplasmatic (AKGt2rpp)
   2-Oxoglutarate [periplasm] + proton [periplasm] <=> 2-Oxoglutarate [cytosol] + proton [cytosol]

182. L-alanyl-L-aspartate diffusion extracellular to periplasm (ALAASPtex)
   L-alanyl-L-aspartate [extracellular space] <=> L-alanyl-L-aspartate [periplasm]

183. L-alanyl-L-aspartate transport via ABC system, periplasmatic (ALAASPabcpp)
   L-alanyl-L-aspartate [periplasm] + ATP [cytosol] + Water [cytosol] => ADP [cytosol] + L-alanyl-L-aspartate [cytosol] + proton [cytosol] + hydrogenphosphate [cytosol]

184. L-alanyl-L-glutamine diffusion extracellular to periplasm (ALAGLNtex)
   L-alanyl-L-glutamine [extracellular space] <=> L-alanyl-L-glutamine [periplasm]

185. L-alanyl-L-glutamine transport via ABC system, periplasmatic (ALAGLNabcpp)
   L-alanyl-L-glutamine [periplasm] + ATP [cytosol] + Water [cytosol] => ADP [cytosol] + L-alanyl-L-glutamine [cytosol] + proton [cytosol] + hydrogenphosphate [cytosol]

186. L-alanyl-L-glutamate diffusion extracellular to periplasm (ALAGLUtex)
   L-alanyl-L-glutamate [extracellular space] <=> L-alanyl-L-glutamate [periplasm]

187. L-alanyl-L-glutamate transport via ABC system, periplasmatic (ALAGLUabcpp)
   L-alanyl-L-glutamate [periplasm] + ATP [cytosol] + Water [cytosol] => ADP [cytosol] + L-alanyl-L-glutamate [cytosol] + proton [cytosol] + hydrogenphosphate [cytosol]

188. L-alanylglycine diffusion extracellular to periplasm (ALAGLYtex)
   L-alanylglycine [extracellular space] <=> L-alanylglycine [periplasm]

189. L-alanylglycine transport via ABC system, periplasmatic (ALAGLYabcpp)
   L-alanylglycine [periplasm] + ATP [cytosol] + Water [cytosol] => ADP [cytosol] + L-alanylglycine [cytosol] + proton [cytosol] + hydrogenphosphate [cytosol]

190. L-alanyl-L-histidine diffusion extracellular to periplasm (ALAHIStex)
   L-alanyl-L-histidine [extracellular space] <=> L-alanyl-L-histidine [periplasm]

191. L-alanyl-L-histidine transport via ABC system, periplasmatic (ALAHISabcpp)
   L-alanyl-L-histidine [periplasm] + ATP [cytosol] + Water [cytosol] => ADP [cytosol] + L-alanyl-L-histidine [cytosol] + proton [cytosol] + hydrogenphosphate [cytosol]

192. L-alanyl-L-leucine diffusion extracellular to periplasm (ALALEUtex)
   L-alanyl-L-leucine [extracellular space] <=> L-alanyl-L-leucine [periplasm]

193. L-alanyl-L-leucine transport via ABC system, periplasmatic (ALALEUabcpp)
   L-alanyl-L-leucine [periplasm] + ATP [cytosol] + Water [cytosol] => ADP [cytosol] + L-alanyl-L-leucine [cytosol] + proton [cytosol] + hydrogenphosphate [cytosol]

194. L-alanyl-L-threonine diffusion extracellular to periplasm (ALATHRtex)
   L-alanyl-L-threonine [extracellular space] <=> L-alanyl-L-threonine [periplasm]

195. L-alanyl-L-threonine transport via ABC system, periplasmatic (ALATHRabcpp)
   L-alanyl-L-threonine [periplasm] + ATP [cytosol] + Water [cytosol] => ADP [cytosol] + L-alanyl-L-threonine [cytosol] + proton [cytosol] + hydrogenphosphate [cytosol]

196. D-alanine diffusion extracellular to periplasm (ALA_Dtex)
   D-alanine [extracellular space] <=> D-alanine [periplasm]

197. D-Alanine Transport via Proton Symport, periplasmatic (DALAt2rpp)
   D-alanine [periplasm] + proton [periplasm] <=> D-alanine [cytosol] + proton [cytosol]

198. L-alanine diffusion extracellular to periplasm (ALA_Ltex)
   L-alanine [extracellular space] <=> L-alanine [periplasm]

199. Transport of Alanine via Pat4, periplasmatic (ALAPAT4tepp)
   L-alanine [periplasm] <=> L-alanine [cytosol]

200. L-alanine transport in via proton symport, periplasmatic (ALAt2pp)
   L-alanine [periplasm] + proton [periplasm] => L-alanine [cytosol] + proton [cytosol]

201. Allantoin diffusion extracellular to periplasm (ALLTNtex)
   Allantoin [extracellular space] <=> Allantoin [periplasm]

202. Allatoin transport in via proton symport, periplasmatic (ALLTNt2rpp)
   Allantoin [periplasm] + proton [periplasm] <=> Allantoin [cytosol] + proton [cytosol]

203. 4-Hydroxyalprazolam Glucuronide diffusion extracellular to periplasm (ALPZ_4OH_GLCtex)
   4-Hydroxyalprazolam Glucuronide [extracellular space] <=> 4-Hydroxyalprazolam Glucuronide [periplasm]

204. Glucuronate transport in via proton symport 4-Hydroxyalprazolam Glucuronide, periplasmatic (ALPZ_4OH_GLCt2pp)
   4-Hydroxyalprazolam Glucuronide [periplasm] + proton [periplasm] => 4-Hydroxyalprazolam Glucuronide [cytosol] + proton [cytosol]

205. beta-glucuronidase reaction product export 4-Hydroxyalprazolam, periplasmatic (ALPZ_4OHtepp)
   4-Hydroxyalprazolam [cytosol] => 4-Hydroxyalprazolam [periplasm]

206. 4-Hydroxyalprazolam diffusion extracellular to periplasm (ALPZ_4OHtex)
   4-Hydroxyalprazolam [extracellular space] <=> 4-Hydroxyalprazolam [periplasm]

207. Alpha-Hydroxyalprazolam Glucuronide diffusion extracellular to periplasm (ALPZ_AOH_GLCtex)
   Alpha-Hydroxyalprazolam Glucuronide [extracellular space] <=> Alpha-Hydroxyalprazolam Glucuronide [periplasm]

208. Glucuronate transport in via proton symport Alpha-Hydroxyalprazolam Glucuronide, periplasmatic (ALPZ_AOH_GLCt2pp)
   Alpha-Hydroxyalprazolam Glucuronide [periplasm] + proton [periplasm] => Alpha-Hydroxyalprazolam Glucuronide [cytosol] + proton [cytosol]

209. beta-glucuronidase reaction product export Alpha-Hydroxyalprazolam, periplasmatic (ALPZ_AOHtepp)
   Alpha-Hydroxyalprazolam [cytosol] => Alpha-Hydroxyalprazolam [periplasm]

210. Alpha-Hydroxyalprazolam diffusion extracellular to periplasm (ALPZ_AOHtex)
   Alpha-Hydroxyalprazolam [extracellular space] <=> Alpha-Hydroxyalprazolam [periplasm]

211. Desmethylalfentanil Glucuronide (AM14 Glucuronide) diffusion extracellular to periplasm (AM14_GLCtex)
   Desmethylalfentanil Glucuronide (AM14 Glucuronide) [extracellular space] <=> Desmethylalfentanil Glucuronide (AM14 Glucuronide) [periplasm]

212. Glucuronate transport in via proton symport Desmethylalfentanil Glucuronide (AM14 Glucuronide), periplasmatic (AM14_GLCt2pp)
   Desmethylalfentanil Glucuronide (AM14 Glucuronide) [periplasm] + proton [periplasm] => Desmethylalfentanil Glucuronide (AM14 Glucuronide) [cytosol] + proton [cytosol]

213. beta-glucuronidase reaction product export Desmethylalfentanil (AM14), periplasmatic (AM14tepp)
   Desmethylalfentanil (AM14) [cytosol] => Desmethylalfentanil (AM14) [periplasm]

214. Desmethylalfentanil (AM14) diffusion extracellular to periplasm (AM14tex)
   Desmethylalfentanil (AM14) [extracellular space] <=> Desmethylalfentanil (AM14) [periplasm]

215. beta-glucuronidase reaction product export AM1c (cyclosporine), periplasmatic (AM1CCStepp)
   AM1c (cyclosporine) [cytosol] => AM1c (cyclosporine) [periplasm]

216. AM1c (cyclosporine) diffusion extracellular to periplasm (AM1CCStex)
   AM1c (cyclosporine) [extracellular space] <=> AM1c (cyclosporine) [periplasm]

217. AM1c-glucuronide (cyclosporine) diffusion extracellular to periplasm (AM1CGLCtex)
   AM1c-glucuronide (cyclosporine) [extracellular space] <=> AM1c-glucuronide (cyclosporine) [periplasm]

218. Glucuronate transport in via proton symport AM1c-glucuronide (cyclosporine), periplasmatic (AM1CGLCt2pp)
   AM1c-glucuronide (cyclosporine) [periplasm] + proton [periplasm] => AM1c-glucuronide (cyclosporine) [cytosol] + proton [cytosol]

219. N-(4-Hydroxyphenyl)Propanamide Glucuronide (AM5 Glucuronide) diffusion extracellular to periplasm (AM5_GLCtex)
   N-(4-Hydroxyphenyl)Propanamide Glucuronide (AM5 Glucuronide) [extracellular space] <=> N-(4-Hydroxyphenyl)Propanamide Glucuronide (AM5 Glucuronide) [periplasm]

220. Glucuronate transport in via proton symport N-(4-Hydroxyphenyl)Propanamide Glucuronide (AM5 Glucuronide), periplasmatic (AM5_GLCt2pp)
   N-(4-Hydroxyphenyl)Propanamide Glucuronide (AM5 Glucuronide) [periplasm] + proton [periplasm] => N-(4-Hydroxyphenyl)Propanamide Glucuronide (AM5 Glucuronide) [cytosol] + proton [cytosol]

221. beta-glucuronidase reaction product export N-(4-Hydroxyphenyl)Propanamide (AM5), periplasmatic (AM5tepp)
   N-(4-Hydroxyphenyl)Propanamide (AM5) [cytosol] => N-(4-Hydroxyphenyl)Propanamide (AM5) [periplasm]

222. N-(4-Hydroxyphenyl)Propanamide (AM5) diffusion extracellular to periplasm (AM5tex)
   N-(4-Hydroxyphenyl)Propanamide (AM5) [extracellular space] <=> N-(4-Hydroxyphenyl)Propanamide (AM5) [periplasm]

223. Desmethylnoralfentanil Glucuronide (AM6 Glucuronide) diffusion extracellular to periplasm (AM6_GLCtex)
   Desmethylnoralfentanil Glucuronide (AM6 Glucuronide) [extracellular space] <=> Desmethylnoralfentanil Glucuronide (AM6 Glucuronide) [periplasm]

224. Glucuronate transport in via proton symport Desmethylnoralfentanil Glucuronide (AM6 Glucuronide), periplasmatic (AM6_GLCt2pp)
   Desmethylnoralfentanil Glucuronide (AM6 Glucuronide) [periplasm] + proton [periplasm] => Desmethylnoralfentanil Glucuronide (AM6 Glucuronide) [cytosol] + proton [cytosol]

225. beta-glucuronidase reaction product export Desmethylnoralfentanil (AM6), periplasmatic (AM6tepp)
   Desmethylnoralfentanil (AM6) [cytosol] => Desmethylnoralfentanil (AM6) [periplasm]

226. Desmethylnoralfentanil (AM6) diffusion extracellular to periplasm (AM6tex)
   Desmethylnoralfentanil (AM6) [extracellular space] <=> Desmethylnoralfentanil (AM6) [periplasm]

227. Carboxylamiodarone Glucuronide (M19) diffusion extracellular to periplasm (AMIO_C_GLCtex)
   Carboxylamiodarone Glucuronide (M19) [extracellular space] <=> Carboxylamiodarone Glucuronide (M19) [periplasm]

228. Glucuronate transport in via proton symport Carboxylamiodarone Glucuronide (M19), periplasmatic (AMIO_C_GLCt2pp)
   Carboxylamiodarone Glucuronide (M19) [periplasm] + proton [periplasm] => Carboxylamiodarone Glucuronide (M19) [cytosol] + proton [cytosol]

229. beta-glucuronidase reaction product export Carboxylamiodarone (M12), periplasmatic (AMIO_Ctepp)
   Carboxylamiodarone (M12) [cytosol] => Carboxylamiodarone (M12) [periplasm]

230. Carboxylamiodarone (M12) diffusion extracellular to periplasm (AMIO_Ctex)
   Carboxylamiodarone (M12) [extracellular space] <=> Carboxylamiodarone (M12) [periplasm]

231. Amiodarone Glucuronide (M16) diffusion extracellular to periplasm (AMIO_GLCtex)
   Amiodarone Glucuronide (M16) [extracellular space] <=> Amiodarone Glucuronide (M16) [periplasm]

232. Glucuronate transport in via proton symport Amiodarone Glucuronide (M16), periplasmatic (AMIO_GLCt2pp)
   Amiodarone Glucuronide (M16) [periplasm] + proton [periplasm] => Amiodarone Glucuronide (M16) [cytosol] + proton [cytosol]

233. beta-glucuronidase reaction product export Amiodarone, periplasmatic (AMIOtepp)
   Amiodarone [cytosol] => Amiodarone [periplasm]

234. Amiodarone diffusion extracellular to periplasm (AMIOtex)
   Amiodarone [extracellular space] <=> Amiodarone [periplasm]

235. Amantadine M6 Glucuronide diffusion extracellular to periplasm (AMNTD_M6_GLCtex)
   Amantadine M6 Glucuronide [extracellular space] <=> Amantadine M6 Glucuronide [periplasm]

236. Glucuronate transport in via proton symport Amantadine M6 Glucuronide, periplasmatic (AMNTD_M6_GLCt2pp)
   Amantadine M6 Glucuronide [periplasm] + proton [periplasm] => Amantadine M6 Glucuronide [cytosol] + proton [cytosol]

237. beta-glucuronidase reaction product export Oxidation Product Of M3 M6, periplasmatic (AMNTD_M6tepp)
   Oxidation Product Of M3 M6 [cytosol] => Oxidation Product Of M3 M6 [periplasm]

238. Oxidation Product Of M3 M6 diffusion extracellular to periplasm (AMNTD_M6tex)
   Oxidation Product Of M3 M6 [extracellular space] <=> Oxidation Product Of M3 M6 [periplasm]

239. 4-Aminobenzoylglycine Glucuronide diffusion extracellular to periplasm (AMN_B_GLY_GLCtex)
   4-Aminobenzoylglycine Glucuronide [extracellular space] <=> 4-Aminobenzoylglycine Glucuronide [periplasm]

240. Glucuronate transport in via proton symport 4-Aminobenzoylglycine Glucuronide, periplasmatic (AMN_B_GLY_GLCt2pp)
   4-Aminobenzoylglycine Glucuronide [periplasm] + proton [periplasm] => 4-Aminobenzoylglycine Glucuronide [cytosol] + proton [cytosol]

241. beta-glucuronidase reaction product export 4-Aminobenzoylglycine, periplasmatic (AMN_B_GLYtepp)
   4-Aminobenzoylglycine [cytosol] => 4-Aminobenzoylglycine [periplasm]

242. 4-Aminobenzoylglycine diffusion extracellular to periplasm (AMN_B_GLYtex)
   4-Aminobenzoylglycine [extracellular space] <=> 4-Aminobenzoylglycine [periplasm]

243. 7-Amino Nitrozepam diffusion extracellular to periplasm (ANZPtex)
   7-Amino Nitrozepam [extracellular space] <=> 7-Amino Nitrozepam [periplasm]

244. L-arabinose diffusion extracellular to periplasm (ARAB_Ltex)
   L-arabinose [extracellular space] <=> L-arabinose [periplasm]

245. L-arabinose transport via ABC system, periplasmatic (ARBabcpp), EC 3.6.3.17
   L-arabinose [periplasm] + ATP [cytosol] + Water [cytosol] => ADP [cytosol] + L-arabinose [cytosol] + proton [cytosol] + hydrogenphosphate [cytosol]

246. L-arabinose transport via proton symport, periplasmatic (ARBt2rpp)
   L-arabinose [periplasm] + proton [periplasm] <=> L-arabinose [cytosol] + proton [cytosol]

247. Arbutin diffusion extracellular to periplasm (ARBTtex)
   Arbutin [extracellular space] <=> Arbutin [periplasm]

248. arbutin transport via PEP:Pyr PTS, periplasmatic (ARBTptspp)
   Arbutin [periplasm] + Phosphoenolpyruvate [cytosol] => Arbutin 6-phosphate [cytosol] + Pyruvate [cytosol]

249. L-arginine diffusion extracellular to periplasm (ARG_Ltex)
   L-arginine [extracellular space] <=> L-arginine [periplasm]

250. Y+Lat2 Utilized Transport, periplasmatic (r1667pp)
   L-arginine [periplasm] + Ornithine [cytosol] <=> L-arginine [cytosol] + Ornithine [periplasm]

251. ornithine transport via ABC system, periplasmatic (ORNabcpp), EC 3.6.3.21
   ATP [cytosol] + Water [cytosol] + Ornithine [periplasm] => ADP [cytosol] + proton [cytosol] + Ornithine [cytosol] + hydrogenphosphate [cytosol]

252. putrescine/ornithine antiporter, periplasmatic (PTRCORNt7pp)
   Ornithine [cytosol] + Putrescine [periplasm] <=> Ornithine [periplasm] + Putrescine [cytosol]

253. Ornithine diffusion extracellular to periplasm (ORNtex)
   Ornithine [extracellular space] <=> Ornithine [periplasm]

254. putrescine excretion (cytosol to extracellular), periplasmatic (PTRCtex2pp)
   Putrescine [cytosol] => Putrescine [periplasm]

255. Putrescine-ABC transport, periplasmatic (PTRCabcpp), EC 3.6.3.31
   ATP [cytosol] + Water [cytosol] + Putrescine [periplasm] => ADP [cytosol] + proton [cytosol] + hydrogenphosphate [cytosol] + Putrescine [cytosol]

256. putrescine transport in via proton symport, periplasmatic (PTRCt2pp)
   proton [periplasm] + Putrescine [periplasm] => proton [cytosol] + Putrescine [cytosol]

257. Putrescine diffusion extracellular to periplasm (PTRCtex)
   Putrescine [extracellular space] <=> Putrescine [periplasm]

258. L-asparagine diffusion extracellular to periplasm (ASN_Ltex)
   L-asparagine [extracellular space] <=> L-asparagine [periplasm]

259. L-asparagine reversible transport via proton symport, periplasmatic (ASNt2rpp)
   L-asparagine [periplasm] + proton [periplasm] <=> L-asparagine [cytosol] + proton [cytosol]

260. arsenite diffusion extracellular to periplasm (ASO3tex)
   arsenite [extracellular space] <=> arsenite [periplasm]

261. arsenite transport via diffusion, periplasmatic (ASO3tpp)
   arsenite [periplasm] <=> arsenite [cytosol]

262. arsenate diffusion extracellular to periplasm (ASO4tex)
   arsenate [extracellular space] <=> arsenate [periplasm]

263. Arsenate transport via permease, periplasmatic (ASO4tpp)
   arsenate [periplasm] <=> arsenate [cytosol]

264. L-aspartate diffusion extracellular to periplasm (ASP_Ltex)
   L-aspartate [extracellular space] <=> L-aspartate [periplasm]

265. L-aspartate transport via ABC system, periplasmatic (ASPabcpp), EC 3.6.3.21
   L-aspartate [periplasm] + ATP [cytosol] + Water [cytosol] => ADP [cytosol] + L-aspartate [cytosol] + proton [cytosol] + hydrogenphosphate [cytosol]

266. Aspartate transport via proton symport (2 H) irreversible, periplasmatic (ASPt2_2ipp)
   L-aspartate [periplasm] + 2 proton [periplasm] => L-aspartate [cytosol] + 2 proton [cytosol]

267. L-asparate transport via proton symport (3 H), periplasmatic (ASPt2_3pp)
   L-aspartate [periplasm] + 3 proton [periplasm] => L-aspartate [cytosol] + 3 proton [cytosol]

268. beta-glucuronidase reaction product export atorvastatin-acid, periplasmatic (ATVACIDtepp)
   atorvastatin-acid [cytosol] => atorvastatin-acid [periplasm]

269. atorvastatin-acid diffusion extracellular to periplasm (ATVACIDtex)
   atorvastatin-acid [extracellular space] <=> atorvastatin-acid [periplasm]

270. atorvastatin-acyl-glucuronide / G2 diffusion extracellular to periplasm (ATVACYLGLUCtex)
   atorvastatin-acyl-glucuronide / G2 [extracellular space] <=> atorvastatin-acyl-glucuronide / G2 [periplasm]

271. Glucuronate transport in via proton symport atorvastatin-acyl-glucuronide / G2, periplasmatic (ATVACYLGLUCt2pp)
   atorvastatin-acyl-glucuronide / G2 [periplasm] + proton [periplasm] => atorvastatin-acyl-glucuronide / G2 [cytosol] + proton [cytosol]

272. atorvastatin-ether-glucuronide -G1 diffusion extracellular to periplasm (ATVETHGLUCtex)
   atorvastatin-ether-glucuronide -G1 [extracellular space] <=> atorvastatin-ether-glucuronide -G1 [periplasm]

273. Glucuronate transport in via proton symport atorvastatin-ether-glucuronide -G1, periplasmatic (ATVETHGLUCt2pp)
   atorvastatin-ether-glucuronide -G1 [periplasm] + proton [periplasm] => atorvastatin-ether-glucuronide -G1 [cytosol] + proton [cytosol]

274. atorvastatin-lactone-ether-glucuronide / G3 diffusion extracellular to periplasm (ATVLACGLUCtex)
   atorvastatin-lactone-ether-glucuronide / G3 [extracellular space] <=> atorvastatin-lactone-ether-glucuronide / G3 [periplasm]

275. Glucuronate transport in via proton symport atorvastatin-lactone-ether-glucuronide / G3, periplasmatic (ATVLACGLUCt2pp)
   atorvastatin-lactone-ether-glucuronide / G3 [periplasm] + proton [periplasm] => atorvastatin-lactone-ether-glucuronide / G3 [cytosol] + proton [cytosol]

276. beta-glucuronidase reaction product export atorvastatin-lactone, periplasmatic (ATVLACtepp)
   atorvastatin-lactone [cytosol] => atorvastatin-lactone [periplasm]

277. atorvastatin-lactone diffusion extracellular to periplasm (ATVLACtex)
   atorvastatin-lactone [extracellular space] <=> atorvastatin-lactone [periplasm]

278. Bis-(P-Hydroxy-Phenyl)-Pyridyl-2-Methane Glucuronide diffusion extracellular to periplasm (BHPM_GLCtex)
   Bis-(P-Hydroxy-Phenyl)-Pyridyl-2-Methane Glucuronide [extracellular space] <=> Bis-(P-Hydroxy-Phenyl)-Pyridyl-2-Methane Glucuronide [periplasm]

279. Glucuronate transport in via proton symport Bis-(P-Hydroxy-Phenyl)-Pyridyl-2-Methane Glucuronide, periplasmatic (BHPM_GLCt2pp)
   Bis-(P-Hydroxy-Phenyl)-Pyridyl-2-Methane Glucuronide [periplasm] + proton [periplasm] => Bis-(P-Hydroxy-Phenyl)-Pyridyl-2-Methane Glucuronide [cytosol] + proton [cytosol]

280. beta-glucuronidase reaction product export (Bis-(P-Hydroxyphenyl)-Pyridyl-2-Methane, periplasmatic (BHPMtepp)
   (Bis-(P-Hydroxyphenyl)-Pyridyl-2-Methane [cytosol] => (Bis-(P-Hydroxyphenyl)-Pyridyl-2-Methane [periplasm]

281. (Bis-(P-Hydroxyphenyl)-Pyridyl-2-Methane diffusion extracellular to periplasm (BHPMtex)
   (Bis-(P-Hydroxyphenyl)-Pyridyl-2-Methane [extracellular space] <=> (Bis-(P-Hydroxyphenyl)-Pyridyl-2-Methane [periplasm]

282. beta-glucuronidase reaction product export BILR 355, periplasmatic (BILR_355tepp)
   BILR 355 [cytosol] => BILR 355 [periplasm]

283. BILR 355 diffusion extracellular to periplasm (BILR_355tex)
   BILR 355 [extracellular space] <=> BILR 355 [periplasm]

284. BILR M10 diffusion extracellular to periplasm (BILR_M10tex)
   BILR M10 [extracellular space] <=> BILR M10 [periplasm]

285. Glucuronate transport in via proton symport BILR M10, periplasmatic (BILR_M10t2pp)
   BILR M10 [periplasm] + proton [periplasm] => BILR M10 [cytosol] + proton [cytosol]

286. BILR M12 diffusion extracellular to periplasm (BILR_M12tex)
   BILR M12 [extracellular space] <=> BILR M12 [periplasm]

287. Glucuronate transport in via proton symport BILR M12, periplasmatic (BILR_M12t2pp)
   BILR M12 [periplasm] + proton [periplasm] => BILR M12 [cytosol] + proton [cytosol]

288. beta-glucuronidase reaction product export BILR M14, periplasmatic (BILR_M14tepp)
   BILR M14 [cytosol] => BILR M14 [periplasm]

289. BILR M14 diffusion extracellular to periplasm (BILR_M14tex)
   BILR M14 [extracellular space] <=> BILR M14 [periplasm]

290. BILR M15 diffusion extracellular to periplasm (BILR_M15tex)
   BILR M15 [extracellular space] <=> BILR M15 [periplasm]

291. Glucuronate transport in via proton symport BILR M15, periplasmatic (BILR_M15t2pp)
   BILR M15 [periplasm] + proton [periplasm] => BILR M15 [cytosol] + proton [cytosol]

292. BILR M16 diffusion extracellular to periplasm (BILR_M16tex)
   BILR M16 [extracellular space] <=> BILR M16 [periplasm]

293. Glucuronate transport in via proton symport BILR M16, periplasmatic (BILR_M16t2pp)
   BILR M16 [periplasm] + proton [periplasm] => BILR M16 [cytosol] + proton [cytosol]

294. beta-glucuronidase reaction product export BILR M7, periplasmatic (BILR_M7tepp)
   BILR M7 [cytosol] => BILR M7 [periplasm]

295. BILR M7 diffusion extracellular to periplasm (BILR_M7tex)
   BILR M7 [extracellular space] <=> BILR M7 [periplasm]

296. Bosentan Glucuronide diffusion extracellular to periplasm (BSN_GLCtex)
   Bosentan Glucuronide [extracellular space] <=> Bosentan Glucuronide [periplasm]

297. Glucuronate transport in via proton symport Bosentan Glucuronide, periplasmatic (BSN_GLCt2pp)
   Bosentan Glucuronide [periplasm] + proton [periplasm] => Bosentan Glucuronide [cytosol] + proton [cytosol]

298. beta-glucuronidase reaction product export Bosentan, periplasmatic (BSNtepp)
   Bosentan [cytosol] => Bosentan [periplasm]

299. Bosentan diffusion extracellular to periplasm (BSNtex)
   Bosentan [extracellular space] <=> Bosentan [periplasm]

300. Biotin diffusion extracellular to periplasm (BTNtex)
   Biotin [extracellular space] <=> Biotin [periplasm]

301. Biotin uptake via permease (reversible), periplasmatic (BTNT5rpp)
   Biotin [periplasm] <=> Biotin [cytosol]

302. butanesulfonate diffusion extracellular to periplasm (BUTSO3tex)
   butanesulfonate [extracellular space] <=> butanesulfonate [periplasm]

303. butanesulfonate transport via ABC system, periplasmatic (BUTSO3abcpp)
   ATP [cytosol] + butanesulfonate [periplasm] + Water [cytosol] => ADP [cytosol] + butanesulfonate [cytosol] + proton [cytosol] + hydrogenphosphate [cytosol]

304. butyrate diffusion extracellular to periplasm (BUTtex)
   Butyrate [extracellular space] <=> Butyrate [periplasm]

305. Butyrate Transport via Proton Symport, Reversible, periplasmatic (BUTt2rpp)
   Butyrate [periplasm] + proton [periplasm] <=> Butyrate [cytosol] + proton [cytosol]

306. Benzamide transport via proton symport, periplasm (BZAMt2rpp)
   Benzamide [periplasm] + proton [periplasm] <=> Benzamide [cytosol] + proton [cytosol]

307. Benzoic Acid Glucuronide diffusion extracellular to periplasm (BZ_GLCtex)
   Benzoic Acid Glucuronide [extracellular space] <=> Benzoic Acid Glucuronide [periplasm]

308. Glucuronate transport in via proton symport Benzoic Acid Glucuronide, periplasmatic (BZ_GLCt2pp)
   Benzoic Acid Glucuronide [periplasm] + proton [periplasm] => Benzoic Acid Glucuronide [cytosol] + proton [cytosol]

309. beta-glucuronidase reaction product export Benzoate, periplasmatic (BZtepp)
   benzoate [cytosol] => benzoate [periplasm]

310. benzoate diffusion extracellular to periplasm (BZtex)
   benzoate [extracellular space] <=> benzoate [periplasm]

311. chenodeoxycholate diffusion extracellular to periplasm (C02528tex)
   chenodeoxycholate [extracellular space] <=> chenodeoxycholate [periplasm]

312. Bile acid transport, chenodeoxycholate, periplasmatic (BIACt2pp)
   chenodeoxycholate [periplasm] + proton [periplasm] <=> chenodeoxycholate [cytosol] + proton [cytosol]

313. calcium(2+) diffusion extracellular to periplasm (CA2tex), EC 3.6.3.8
   calcium(2+) [extracellular space] <=> calcium(2+) [periplasm]

314. Calcium transport via proton antiport, irreversible, periplasmatic (CAt4ipp)
   calcium(2+) [periplasm] + proton [cytosol] => calcium(2+) [cytosol] + proton [periplasm]

315. S-carboxy ibuprofen glucuronide diffusion extracellular to periplasm (CARIBUPGLU_Stex)
   S-carboxy ibuprofen glucuronide [extracellular space] <=> S-carboxy ibuprofen glucuronide [periplasm]

316. Glucuronate transport in via proton symport (in),S-carboxy ibuprofen glucuronide, periplasmatic (CARIBUPGLU_St2pp)
   S-carboxy ibuprofen glucuronide [periplasm] + proton [periplasm] => S-carboxy ibuprofen glucuronide [cytosol] + proton [cytosol]

317. beta-glucuronidase reaction product export,S-carboxy ibuprofen, periplasmatic (CARIBUP_Stepp)
   S-carboxy ibuprofen [cytosol] => S-carboxy ibuprofen [periplasm]

318. S-carboxy ibuprofen diffusion extracellular to periplasm (CARIBUP_Stex)
   S-carboxy ibuprofen [extracellular space] <=> S-carboxy ibuprofen [periplasm]

319. Cob(I)alamin diffusion extracellular to periplasm (CBL1tex)
   Cob(I)alamin [extracellular space] <=> Cob(I)alamin [periplasm]

320. Cob(1)alamin transport via ABC system, periplasmatic (CBL1abcpp), EC 3.6.3.33
   ATP [cytosol] + Cob(I)alamin [periplasm] + Water [cytosol] => ADP [cytosol] + Cob(I)alamin [cytosol] + proton [cytosol] + hydrogenphosphate [cytosol]

321. Cobalamin secretion, periplasmatic (CBl1tepp)
   Cob(I)alamin [cytosol] => Cob(I)alamin [periplasm]

322. Cob(II)alamin diffusion extracellular to periplasm (CBL2tex)
   Cob(II)alamin [extracellular space] <=> Cob(II)alamin [periplasm]

323. Cob(II)alamin transport via ABC system, periplasmatic (CBL2abcpp)
   ATP [cytosol] + Cob(II)alamin [periplasm] + Water [cytosol] => ADP [cytosol] + Cob(II)alamin [cytosol] + proton [cytosol] + hydrogenphosphate [cytosol]

324. Carbamazepine Glucuronide diffusion extracellular to periplasm (CBZ_GLCtex)
   Carbamazepine Glucuronide [extracellular space] <=> Carbamazepine Glucuronide [periplasm]

325. Glucuronate transport in via proton symport Carbamazepine Glucuronide, periplasmatic (CBZ_GLCt2pp)
   Carbamazepine Glucuronide [periplasm] + proton [periplasm] => Carbamazepine Glucuronide [cytosol] + proton [cytosol]

326. beta-glucuronidase reaction product export Carbamazepine, periplasmatic (CBZtepp)
   Carbamazepine [cytosol] => Carbamazepine [periplasm]

327. Carbamazepine diffusion extracellular to periplasm (CBZtex)
   Carbamazepine [extracellular space] <=> Carbamazepine [periplasm]

328. cadmium transport out via ABC system, periplasmatic (CD2abc1pp)
   ATP [cytosol] + Cadmium [cytosol] + Water [cytosol] => ADP [cytosol] + Cadmium [periplasm] + proton [cytosol] + hydrogenphosphate [cytosol]

329. Cadmium diffusion extracellular to periplasm (CD2tex)
   Cadmium [extracellular space] <=> Cadmium [periplasm]

330. CD6168 Glucuronide diffusion extracellular to periplasm (CD6168_GLCtex)
   CD6168 Glucuronide [extracellular space] <=> CD6168 Glucuronide [periplasm]

331. Glucuronate transport in via proton symport CD6168 Glucuronide, periplasmatic (CD6168_GLCt2pp)
   CD6168 Glucuronide [periplasm] + proton [periplasm] => CD6168 Glucuronide [cytosol] + proton [cytosol]

332. beta-glucuronidase reaction product export CD6168, periplasmatic (CD6168tepp)
   CD6168 [cytosol] => CD6168 [periplasm]

333. CD6168 diffusion extracellular to periplasm (CD6168tex)
   CD6168 [extracellular space] <=> CD6168 [periplasm]

334. L-cysteinylglycine diffusion extracellular to periplasm (CGLYtex)
   L-cysteinylglycine [extracellular space] <=> L-cysteinylglycine [periplasm]

335. L-cysteinylglycine transport via ABC system, periplasmatic (CGLYabcpp)
   ATP [cytosol] + L-cysteinylglycine [periplasm] + Water [cytosol] => ADP [cytosol] + L-cysteinylglycine [cytosol] + proton [cytosol] + hydrogenphosphate [cytosol]

336. Chloramphenicol 3-Glucuronide diffusion extracellular to periplasm (CHLPHNCL_GLCtex)
   Chloramphenicol 3-Glucuronide [extracellular space] <=> Chloramphenicol 3-Glucuronide [periplasm]

337. Glucuronate transport in via proton symport Chloramphenicol 3-Glucuronide, periplasmatic (CHLPHNCL_GLCt2pp)
   Chloramphenicol 3-Glucuronide [periplasm] + proton [periplasm] => Chloramphenicol 3-Glucuronide [cytosol] + proton [cytosol]

338. beta-glucuronidase reaction product export Chloramphenicol, periplasmatic (CHLPHNCLtepp)
   Chloramphenicol [cytosol] => Chloramphenicol [periplasm]

339. Chloramphenicol diffusion extracellular to periplasm (CHLPHNCLtex)
   Chloramphenicol [extracellular space] <=> Chloramphenicol [periplasm]

340. Cholate diffusion extracellular to periplasm (CHOLATEtex)
   Cholate [extracellular space] <=> Cholate [periplasm]

341. Bile acid transport, cholate, periplasmatic (BIACt1pp)
   Cholate [periplasm] + proton [periplasm] <=> Cholate [cytosol] + proton [cytosol]

342. Choline diffusion extracellular to periplasm (CHOLtex)
   Choline [extracellular space] <=> Choline [periplasm]

343. choline transport via proton symport, reversible, periplasmatic (CHLt2rpp)
   Choline [periplasm] + proton [periplasm] <=> Choline [cytosol] + proton [cytosol]

344. Citrate diffusion extracellular to periplasm (CITtex)
   Citrate [extracellular space] <=> Citrate [periplasm]

345. Citrate transport via succinate antiport, periplasmatic (CITt7pp)
   Citrate [periplasm] + Succinate [cytosol] <=> Citrate [cytosol] + Succinate [periplasm]

346. succinate transport via proton symport (2 H), periplasmatic (SUCCt2_2pp)
   2 proton [periplasm] + Succinate [periplasm] => 2 proton [cytosol] + Succinate [cytosol]

347. Succinate transport via diffusion, periplasmatic (SUCCtpp)
   Succinate [cytosol] <=> Succinate [periplasm]

348. Succintate transport via proton symport (3 H), periplasmatic (SUCCt2_3pp)
   3 proton [periplasm] + Succinate [periplasm] => 3 proton [cytosol] + Succinate [cytosol]

349. Succinate diffusion extracellular to periplasm (SUCCtex)
   Succinate [extracellular space] <=> Succinate [periplasm]

350. iron (III) dicitrate transport via ABC system, periplasmatic (FEDCabcpp)
   ATP [cytosol] + 2 Citrate [periplasm] + Fe3+ [periplasm] + Water [cytosol] => ADP [cytosol] + 2 Citrate [cytosol] + Fe3+ [cytosol] + proton [cytosol] + hydrogenphosphate [cytosol]

351. Carboxycelecoxib Glucuronide diffusion extracellular to periplasm (CLCXB_C_GLCtex)
   Carboxycelecoxib Glucuronide [extracellular space] <=> Carboxycelecoxib Glucuronide [periplasm]

352. Glucuronate transport in via proton symport Carboxycelecoxib Glucuronide, periplasmatic (CLCXB_C_GLCt2pp)
   Carboxycelecoxib Glucuronide [periplasm] + proton [periplasm] => Carboxycelecoxib Glucuronide [cytosol] + proton [cytosol]

353. beta-glucuronidase reaction product export Carboxycelecoxib, periplasmatic (CLCXB_Ctepp)
   Carboxycelecoxib [cytosol] => Carboxycelecoxib [periplasm]

354. Carboxycelecoxib diffusion extracellular to periplasm (CLCXB_Ctex)
   Carboxycelecoxib [extracellular space] <=> Carboxycelecoxib [periplasm]

355. Celecoxib Glucuronide diffusion extracellular to periplasm (CLCXB_GLCtex)
   Celecoxib Glucuronide [extracellular space] <=> Celecoxib Glucuronide [periplasm]

356. Glucuronate transport in via proton symport Celecoxib Glucuronide, periplasmatic (CLCXB_GLCt2pp)
   Celecoxib Glucuronide [periplasm] + proton [periplasm] => Celecoxib Glucuronide [cytosol] + proton [cytosol]

357. beta-glucuronidase reaction product export Celecoxib, periplasmatic (CLCXBtepp)
   Celecoxib [cytosol] => Celecoxib [periplasm]

358. Celecoxib diffusion extracellular to periplasm (CLCXBtex)
   Celecoxib [extracellular space] <=> Celecoxib [periplasm]

359. beta-glucuronidase reaction product export Clopidogrel Carboxylic Acid, periplasmatic (CLOBI_Ctepp)
   Clopidogrel Carboxylic Acid [cytosol] => Clopidogrel Carboxylic Acid [periplasm]

360. Clopidogrel Carboxylic Acid diffusion extracellular to periplasm (CLOBI_Ctex)
   Clopidogrel Carboxylic Acid [extracellular space] <=> Clopidogrel Carboxylic Acid [periplasm]

361. Clopidogrel Acyl-Beta-D-Glucuronide diffusion extracellular to periplasm (CLOBI_GLCtex)
   Clopidogrel Acyl-Beta-D-Glucuronide [extracellular space] <=> Clopidogrel Acyl-Beta-D-Glucuronide [periplasm]

362. Glucuronate transport in via proton symport Clopidogrel Acyl-Beta-D-Glucuronide, periplasmatic (CLOBI_GLCt2pp)
   Clopidogrel Acyl-Beta-D-Glucuronide [periplasm] + proton [periplasm] => Clopidogrel Acyl-Beta-D-Glucuronide [cytosol] + proton [cytosol]

363. Chloride diffusion extracellular to periplasm (CLtex)
   Chloride [extracellular space] <=> Chloride [periplasm]

364. Major Facilitator(MFS) TCDB:2.A.1.14.6, periplasmatic (r2137pp)
   Chloride [periplasm] <=> Chloride [cytosol]

365. carbon dioxide diffusion extracellular to periplasm (CO2tex)
   Carbon dioxide [extracellular space] <=> Carbon dioxide [periplasm]

366. CO2 Transporter via Diffusion, periplasmatic (CO2tpp)
   Carbon dioxide [periplasm] <=> Carbon dioxide [cytosol]

367. Co2+ diffusion extracellular to periplasm (COBALT2tex)
   Co2+ [extracellular space] <=> Co2+ [periplasm]

368. cobalt transport in/out via permease (no H+), periplasmatic (COBALTt5pp)
   Co2+ [cytosol] <=> Co2+ [periplasm]

369. L-Carnitine diffusion extracellular to periplasm (CRNtex)
   L-Carnitine [extracellular space] <=> L-Carnitine [periplasm]

370. Carnitine/butyrobetaine antiporter, periplasmatic (CRNt7pp)
   L-Carnitine [periplasm] + gamma-butyrobetaine [cytosol] <=> L-Carnitine [cytosol] + gamma-butyrobetaine [periplasm]

371. gamma-butyrobetaine diffusion extracellular to periplasm (GBBTNtex)
   gamma-butyrobetaine [extracellular space] <=> gamma-butyrobetaine [periplasm]

372. beta-glucuronidase reaction product export cerivastatin-M1, periplasmatic (CRVSM1tepp)
   cerivastatin-M1 [cytosol] => cerivastatin-M1 [periplasm]

373. cerivastatin-M1 diffusion extracellular to periplasm (CRVSM1tex)
   cerivastatin-M1 [extracellular space] <=> cerivastatin-M1 [periplasm]

374. beta-glucuronidase reaction product export cerivastatin-M23, periplasmatic (CRVSM23tepp)
   cerivastatin-M23 [cytosol] => cerivastatin-M23 [periplasm]

375. cerivastatin-M23 diffusion extracellular to periplasm (CRVSM23tex)
   cerivastatin-M23 [extracellular space] <=> cerivastatin-M23 [periplasm]

376. cytosine diffusion extracellular to periplasm (CSNtex)
   cytosine [extracellular space] <=> cytosine [periplasm]

377. cytosine transport in via proton symport, periplasmatic (CSNt2pp)
   cytosine [periplasm] + proton [periplasm] => cytosine [cytosol] + proton [cytosol]

378. crotonobetaine diffusion extracellular to periplasm (CTBTtex)
   crotonobetaine [extracellular space] <=> crotonobetaine [periplasm]

379. Crotonobetaine transport, periplasmatic (CTBTtpp)
   crotonobetaine [cytosol] => crotonobetaine [periplasm]

380. Cu2+ diffusion extracellular to periplasm (CU2tex)
   Cu2+ [extracellular space] <=> Cu2+ [periplasm]